Pyrimidine catabolism in Clostridium perfringens NCTC 8239
Subsystem of AGORA2 Clostridium perfringens NCTC 8239, a genome-scale metabolic model of Clostridium perfringens NCTC 8239, version 2.01. It holds 17 reactions and 20 genes.

reaction | equation | compartment | EC | gene rule | PMID
ATP:2-deoxy-5-hydroxymethylcytidine-5-diphosphate phosphotransferase | 2-Deoxy-5-hydroxymethylcytidine-5-diphosphate + ATP <=> 2-Deoxy-5-hydroxymethylcytidine-5-triphosphate + ADP | cytosol | - | WP_003451216.1 | -
Cytosine Deaminase | cytosine + H2O + H+ => Ammonium + uracil | cytosol | 3.5.4.1 | WP_004459565.1 or AC7_RS09900 | -
Pyrimidine-Nucleoside Phosphorylase (Uracil) | phosphate + Uridine <=> alpha-D-Ribose 1-phosphate + uracil | cytosol | 2.4.2.2, 2.4.2.3 | (I6G60_RS06310 [WP_003470716.1] or AC7_RS00105) or (AC7_RS05480 or WP_003461217.1) | -
pyrimidine nucleoside phosphorylase cytosine | cytosine + alpha-D-Ribose 1-phosphate <=> Cytidine + phosphate | cytosol | 2.4.2.2 | AC7_RS00105 or I6G60_RS06310 [WP_003470716.1] | -
Cytidine Deaminase | Cytidine + H2O + H+ => Ammonium + Uridine | cytosol | 3.5.4.5 | (I6G60_RS09875 [WP_003448844.1] or I6G60_RS05255 [WP_003461827.1] or AC7_RS01145) or (AC7_RS00180 or WP_003470687.1) | -
dCMP deaminase irreversible | dCMP + H2O + H+ => dUMP + Ammonium | cytosol | - | AC7_RS10120 | -
5-Nucleotidase (dUMP) | dUMP + H2O => Deoxyuridine + phosphate | cytosol | 3.1.3.5, 3.1.3.89 | AC7_RS00825 or AC7_RS00820 | -
dCTP aminohydrolase (dUMP-forming) | dCTP + 2 H2O => dUMP + Ammonium + Diphosphate | cytosol | - | I6G60_RS05255 [WP_003461827.1] or I6G60_RS09875 [WP_003448844.1] or AC7_RS01145 | -
Dihydropyrimidinase (5, 6-Dihydrouracil) | 5,6-dihydrouracil + H2O => N-carbamoyl-beta-alaninate + H+ | cytosol | 3.5.2.2 | AC7_RS12145 | -
Dihydropyrimidinase (Dihydrothymine) | 5,6-dihydrothymine + H2O => 3-Ureidoisobutyrate + H+ | cytosol | 3.5.2.2 | AC7_RS12145 | -
DUTP Diphosphatase | dUTP + H2O => dUMP + H+ + Diphosphate | cytosol | 3.6.1.-, 3.6.1.23, 3.6.1.9 | (AC7_RS07160 or AC7_RS08770) or (WP_003472774.1 or AC7_RS12135) | -
5-Methylcytosine aminohydrolase | 5-Methylcytosine + H2O + H+ => Ammonium + Thymine | cytosol | 3.5.4.1 | WP_004459565.1 or AC7_RS09900 | -
5-Nucleotidase (UMP) | H2O + UMP => phosphate + Uridine | cytosol | 3.1.3.5 | AC7_RS00825 or AC7_RS00820 | -
5-Nucleotidase (dCMP) | dCMP + H2O => Deoxycytidine + phosphate | cytosol | 3.1.3.5, 3.1.3.89 | AC7_RS00820 or AC7_RS00825 | -
Deoxycytidine Deaminase | Deoxycytidine + H2O + H+ => Deoxyuridine + Ammonium | cytosol | 3.5.4.5 | (I6G60_RS09875 [WP_003448844.1] or I6G60_RS05255 [WP_003461827.1] or AC7_RS01145) or (AC7_RS00180 or WP_003470687.1) | -
5-Nucleotidase (CMP) | CMP + H2O => Cytidine + phosphate | cytosol | 3.1.3.5, 3.1.3.91 | AC7_RS00820 or AC7_RS00825 | -
5-Nucleotidase (dTMP) | dTMP + H2O => phosphate + Thymidine | cytosol | 3.1.3.35, 3.1.3.5, 3.1.3.89 | AC7_RS00820 or AC7_RS00825 | -

Genes: WP_003451216.1, WP_004459565.1, AC7_RS09900, I6G60_RS09875, I6G60_RS05255, AC7_RS01145, AC7_RS00180, WP_003470687.1, AC7_RS10120, AC7_RS12145, AC7_RS07160, AC7_RS08770, WP_003472774.1, AC7_RS12135, AC7_RS00825, AC7_RS00820, AC7_RS00105, I6G60_RS06310, AC7_RS05480, WP_003461217.1